Lysine degradation in Klebsiella pneumoniae subsp. pneumoniae MGH 78578
Subsystem of KpSC_pan_metabolic_model_v2 (lazzarigioele/paper_gempipe), a genome-scale metabolic model of Klebsiella pneumoniae subsp. pneumoniae MGH 78578. It holds 5 reactions and 8 genes.
The model file names no subsystems; reactions are grouped by the subsystem or pathway that their identifiers have in BiGG, VMH, KEGG or MetaCyc, so a group may be only a fragment of its pathway.

- H2O + (S)-Methylmalonate semialdehyde + NAD+ ⇌ 2 H+ + Methylmalonate + NADH in the cytosol. (S)-Methylmalonate semialdehyde:NAD+ oxidoreductase, encoded by 16852_1_74_04792.
- Acetoacetate + Butanoyl-CoA → Acetoacetyl-CoA + Butyrate (n-C4:0) in the cytosol. Butanoyl-CoA Acetoacetate CoA-transferase, encoded by (K_africana_200023T_02421 and K_africana_200023T_02422) or (Klebsiella_pneumoniae_kppr1.contigset_00309 and Klebsiella_pneumoniae_KSB2_1C_01466).
- Acetyl-CoA + N6-Hydroxy-L-lysine → CoA + N6-Acetyl-N6-hydroxy-L-lysine in the cytosol. N6-hydroxy-L-lysine 6-acetyltransferase, encoded by Klebsiella_pneumoniae_INF079_05145.
- ATP + Iron (Fe3+) + N2-Citryl-N6-acetyl-N6-hydroxylysine + N6-Acetyl-N6-hydroxy-L-lysine → AMP + Aerobactin + 4 H+ + Diphosphate in the cytosol. Aerobactin synthase, encoded by Klebsiella_pneumoniae_INF079_05146.
- ATP + Citrate + 2 H+ + N6-Acetyl-N6-hydroxy-L-lysine → AMP + N2-Citryl-N6-acetyl-N6-hydroxylysine + Diphosphate in the cytosol. N2-citryl-N6-acetyl-N6-hydroxylysine synthase, encoded by Klebsiella_pneumoniae_INF079_05144.

Genes: 16852_1_74_04792, Klebsiella_pneumoniae_INF079_05146, K_africana_200023T_02421, K_africana_200023T_02422, Klebsiella_pneumoniae_kppr1.contigset_00309, Klebsiella_pneumoniae_KSB2_1C_01466, Klebsiella_pneumoniae_INF079_05145, Klebsiella_pneumoniae_INF079_05144